Path2Models BMID000000140967: Zeatin biosynthesis
Organism: Thermaerobacter marianensis (strain ATCC 700841 / DSM 12885 / JCM 10246 / 7p75a)
1 reaction and 1 gene.
The model assigns no subsystems; reactions are grouped by the KEGG pathway of their KEGG reaction, so a group may be only a fragment of its pathway. Arrows are two-way because the pipeline did not curate directions.

reaction | equation | compartment | EC | gene rule | PMID
delta2-isopentenyl-diphosphate:tRNA isopentenyltransferase | Dimethylallyl diphosphate + polynucleotide <-> diphosphate(3-) + tRNA containing 6-isopentenyladenosine | intracellular | 2.5.1.75, 2.5.1.8 | Tmar_1076 | -